# Cardiolipin Biosynthesis CL(i-15:0/23:0/a-25:0/a-25:0) (SMP0345185)

Organism: Mus musculus
Category: Metabolite Pathway / Metabolic

## Summary
Cardiolipin (CL) is an important component of the inner mitochondrial membrane where it constitutes about 20% of the total lipid composition. It is essential for the optimal function of numerous enzymes that are involved in mitochondrial energy metabolism (Wikipedia). Cardiolipin biosynthesis occurs mainly in the mitochondria, but there also exists an alternative synthesis route for CDP-diacylglycerol that takes place in the endoplasmic reticulum. This second route may supplement this pathway. All membrane-localized enzymes are coloured dark green in the image. First, dihydroxyacetone phosphate (or glycerone phosphate) from glycolysis is used by the cytosolic enzyme glycerol-3-phosphate dehydrogenase [NAD(+)] to synthesize sn-glycerol 3-phosphate. Second, the mitochondrial outer membrane enzyme glycerol-3-phosphate acyltransferase esterifies an acyl-group to the sn-1 position of sn-glycerol 3-phosphate to form 1-acyl-sn-glycerol 3-phosphate (lysophosphatidic acid or LPA). Third, the enzyme 1-acyl-sn-glycerol-3-phosphate acyltransferase converts LPA into phosphatidic acid (PA or 1,2-diacyl-sn-glycerol 3-phosphate) by esterifying an acyl-group to the sn-2 position of the glycerol backbone. PA is then transferred to the inner mitochondrial membrane to continue cardiolipin synthesis. Fourth, magnesium-dependent phosphatidate cytidylyltransferase catalyzes the conversion of PA into CDP-diacylglycerol. Fifth, CDP-diacylglycerol--glycerol-3-phosphate 3-phosphatidyltransferase synthesizes phosphatidylglycerophosphate (PGP). Sixth, phosphatidylglycerophosphatase and protein-tyrosine phosphatase dephosphorylates PGP to form phosphatidylglycerol (PG). Last, cardiolipin synthase catalyzes the synthesis of cardiolipin by transferring a phosphatidyl group from a second CDP-diacylglycerol to PG. It requires a divalent metal cation cofactor.

## References
PMID 3027100, PMID 3755721, PMID 3015943, PMID 1721057, PMID 16682971, PMID 16141072